A KEGG organism pathway
Organism: Corynebacterium ulcerans 210931 (Prokaryotes > Bacteria > Actinomycetota > Corynebacterium)
Projected from a reference pathway through KEGG orthologs, so not all of it need apply to this organism.

Interactions and regulation (reference wiring, genes placed by orthology)
  nifS activates cysA/sseB/sseA1.
  nifS activates thiF.

Genes
  nifS (Cul210931_0913): Cysteine desulfurase [K04487; EC 2.8.1.7]
  cysA (Cul210931_0532): Sulfurtransferase [K01011; EC 2.8.1.1, 2.8.1.2]
  sseB (Cul210931_2018): Thiosulfate sulfurtransferase [K01011; EC 2.8.1.1, 2.8.1.2]
  sseA1 (Cul210931_0060): Thiosulfate sulfurtransferase [K01011; EC 2.8.1.1, 2.8.1.2]
  mnmA (Cul210931_0915): tRNA-specific 2-thiouridylase [K00566; EC 2.8.1.13]
  thiF (Cul210931_1389): Thiamine biosynthesis protein ThiF [K21147; EC 2.7.7.80, 2.7.7.-, 2.8.1.11, 2.8.1.-]
  thiS (Cul210931_1387): Thiamine biosynthesis protein ThiS [K03154]

This pathway is Sulfur relay system - Corynebacterium ulcerans 210931.
KEGG pathway cuq04122
Class: Genetic Information Processing > Folding, sorting and degradation
